Folate metabolism in Streptococcus agalactiae BSU108
Subsystem of AGORA2 Streptococcus agalactiae BSU108, a genome-scale metabolic model of Streptococcus agalactiae BSU108, version 2.01. It holds 29 reactions and 28 genes.

- chorismate + L-glutamine → 4-amino-4-deoxychorismate + L-glutamate in the cytosol. 4-amino-4-deoxychorismate synthase (EC 2.6.1.85), encoded by 1154833.3.1038_22.peg or 1154833.3.311_21.peg. MetaNetX MNXR30623.
- 4-amino-4-deoxychorismate → 4-Aminobenzoate + H+ + Pyruvate in the cytosol. 4-aminobenzoate synthase (EC 4.1.3.38), encoded by 1154833.3.1038_22.peg. MetaNetX MNXR467.
- 2-Amino-4-hydroxy-6-hydroxymethyl-7,8-dihydropteridine + 4-Aminobenzoate → Dihydropteroate + H2O in the cytosol. dihydropteroate synthase (EC 2.5.1.15), encoded by (SAG0109_RS117765 or folP) or WP_000772018.1. MetaNetX MNXR1587.
- ATP + Dihydropteroate + L-glutamate → ADP + 7,8-Dihydrofolate + H+ + phosphate in the cytosol. dihydrofolate synthase (EC 6.3.2.12), encoded by 1154833.3.697_11_19.peg. MetaNetX MNXR32670.
- 7,8-Dihydrofolate + NADP+ ⇌ Folate + NADPH in the cytosol. dihydrofolate reductase (EC 1.5.1.3), encoded by QOR44_RS08795 or SAG0109_RS119475 or QOR44_RS06445. MetaNetX MNXR2269.
- 7,8-Dihydrofolate + H+ + NADPH ⇌ NADP+ + 5,6,7,8-Tetrahydrofolate in the cytosol. Dihydrofolate Reductase (EC 1.5.1.3), encoded by 1154833.3.354_12.peg. Rhea 15012; KEGG R00939; MetaNetX MNXR97401.
- 5-formyltetrahydrofolate(2-) + L-glutamate ⇌ H+ + N-Formyl-L-glutamate + 5,6,7,8-Tetrahydrofolate in the cytosol. 5-Formyltetrahydrofolate:L-glutamate N-formiminotransferase, encoded by fmt or SAG0109_RS115860.
- ATP + L-glutamate + 5,6,7,8-Tetrahydrofolate → ADP + H+ + phosphate + Tetrahydrofolyl-[Glu](2) in the cytosol. TetrahydrofolateL-glutamate gamma-ligase (ADP-forming) (EC 6.3.2.17), encoded by 1154833.3.697_11_19.peg. MetaNetX MNXR82872.
- ATP + Formate + 5,6,7,8-Tetrahydrofolate → 10-Formyltetrahydrofolate + ADP + phosphate in the cytosol. Formate-Tetrahydrofolate Ligase (EC 6.3.2.17), encoded by SAG0109_RS117485 or QOR44_RS05285. MetaNetX MNXR2319.
- 10-Formyltetrahydrofolate + ATP + 4 L-glutamate → 10-formyltetrahydrofolate-[Glu](5) + ADP + 3 H2O + H+ + phosphate in the cytosol. Folylpolyglutamate Synthetase (10Fthf) (EC 6.3.2.17), encoded by (SAG0109_RS117775 or QOR44_RS05580) and SAG0109_RS117775. MetaNetX MNXR81305.
- H2O + 5,10-Methenyltetrahydrofolate ⇌ 10-Formyltetrahydrofolate + H+ in the cytosol. Methenyltetrahydrofolate Cyclohydrolase (EC 3.5.4.9), encoded by (SAG0109_RS117485 or QOR44_RS05285) or (SAG0109_RS111710 and SAG0109_RS111710). Rhea 23703; KEGG R01655; MetaNetX MNXR101748.
- 5-Formiminotetrahydrofolate + L-glutamate ⇌ N-Formimidoyl-L-glutamate + H+ + 5,6,7,8-Tetrahydrofolate in the cytosol. Glutamate formiminotransferase (EC 2.1.2.5) @ Glutamate formyltransferase, encoded by SAG0109_RS115860 or fmt. MetaNetX MNXR32839.
- Glycine + NAD+ + 5,6,7,8-Tetrahydrofolate → CO2 + 5,10-Methylenetetrahydrofolate + NADH + Ammonium in the cytosol. Glycine Cleavage System (EC 2.1.2.10), encoded by purN or SAG0109_RS118645. MetaNetX MNXR83036.
- 5-Methyltetrahydrofolate + NADP+ ⇌ 2 H+ + 5,10-Methylenetetrahydrofolate + NADPH in the cytosol. methylenetetrahydrofolate reductase NADPH2 (EC 1.5.1.20), encoded by SAG0109_RS115520. MetaNetX MNXR3645.
- 5,10-Methylenetetrahydrofolate + NADP+ ⇌ 5,10-Methenyltetrahydrofolate + NADPH in the cytosol. Methylenetetrahydrofolate Dehydrogenase (NADP) (EC 1.5.1.5), encoded by SAG0109_RS111710 and SAG0109_RS111710. Rhea 22815; KEGG R01220; MetaNetX MNXR101749.
- 5-formyltetrahydrofolate(2-) + H+ ⇌ H2O + 5,10-Methenyltetrahydrofolate in the cytosol. aminomethyltransferase, encoded by purN or SAG0109_RS118645. MetaNetX MNXR2272.
- N2-Formyl-N1-(5-phospho-D-ribosyl)glycinamide + 2 H+ + 5,6,7,8-Tetrahydrofolate ⇌ N1-(5-Phospho-D-ribosyl)glycinamide + H2O + 5,10-Methenyltetrahydrofolate in the cytosol. rxn03005, encoded by SAG0109_RS118645 or purN.
- 2-Amino-4-hydroxy-6-hydroxymethyl-7,8-dihydropteridine diphosphate + 4-Aminobenzoate → Dihydropteroate + Diphosphate in the cytosol. dihydropteroate synthase (EC 2.5.1.15), encoded by 1154833.3.699.peg. MetaNetX MNXR69004.
- 7,8-dihydroneopterin 3-triphosphate(4-) + 3 H2O → Dihydroneopterin + 2 H+ + 3 phosphate in the cytosol. alkaline phosphatase (Dihydroneopterin) (EC 3.1.3.1), encoded by WP_000721264.1. MetaNetX MNXR603.
- Dihydroneopterin → 2-Amino-4-hydroxy-6-hydroxymethyl-7,8-dihydropteridine + glycolaldehyde in the cytosol. dihydroneopterin aldolase (EC 4.1.2.25), encoded by 1154833.3.700_7.peg. MetaNetX MNXR1567.
- 2-Amino-4-hydroxy-6-hydroxymethyl-7,8-dihydropteridine + ATP → 2-Amino-4-hydroxy-6-hydroxymethyl-7,8-dihydropteridine diphosphate + AMP + H+ in the cytosol. 2-amino-4-hydroxy-6-hydroxymethyldihydropteridine diphosphokinase (EC 2.7.6.3), encoded by 1154833.3.701.peg. MetaNetX MNXR55638.
- meso-2,6-Diaminoheptanedioate + H2O + NADP+ ⇌ H+ + L-2-Amino-6-oxopimelate + NADPH + Ammonium in the cytosol. Meso-diaminopimelate D-dehydrogenase (EC 1.4.1.16), encoded by gdhA. MetaNetX MNXR93769.
- 7,8-dihydroneopterin 3-triphosphate(4-) + H2O → Dihydroneopterin monophosphate + H+ + Diphosphate in the cytosol. Dihydroneopterin triphosphate pyrophosphatase (EC 3.6.1.-), no gene assigned. MetaNetX MNXR1717.
- Dihydroneopterin monophosphate + H2O → Dihydroneopterin + phosphate in the cytosol. Dihydroneopterin monophosphate dephosphorylase (EC 3.6.1.-), no gene assigned. MetaNetX MNXR1716.
- 5-formyltetrahydrofolate(2-) + ATP → ADP + 5,10-Methenyltetrahydrofolate + phosphate in the cytosol. 5-Formethyltetrahydrofolate Cyclo-Ligase (EC 6.3.3.2), encoded by QOR44_RS02240 or SAG0109_RS120010. Rhea 10491; KEGG R02301; MetaNetX MNXR99668.
- GTP + H2O → Formamidopyrimidine nucleoside triphosphate in the cytosol. GTP 7, 8-8, 9-Dihydrolase (EC 3.5.4.16), encoded by SAG0109_RS117770. MetaNetX MNXR2834.
- Formamidopyrimidine nucleoside triphosphate + H2O → 2,5-Diaminopyrimidine nucleoside triphosphate + Formate + H+ in the cytosol. Formamidopyrimidine Nucleoside Triphosphate 7, 8-8, 9-Dihydrolase (EC 3.5.4.16), encoded by SAG0109_RS117770. MetaNetX MNXR85297.
- 2,5-Diaminopyrimidine nucleoside triphosphate → 2,5-Diamino-6-(5-triphosphoryl-3,4-trihydroxy-2-oxopentyl)- amino-4-oxopyrimidine in the cytosol. GTP 7, 8-8, 9-Dihydrolase (EC 3.5.4.16), encoded by SAG0109_RS117770. MetaNetX MNXR74388.
- 7,8-dihydroneopterin 3-triphosphate(4-) + H2O → 2,5-Diamino-6-(5-triphosphoryl-3,4-trihydroxy-2-oxopentyl)- amino-4-oxopyrimidine in the cytosol. 2-Amino-4-Hydroxy-6- (Erythro-1, 2, 3-Trihydroxypropyl) Dihydropteridine Triphosphate 7, 8-8, 9-Dihydrolase (EC 3.5.4.16), encoded by SAG0109_RS117770. MetaNetX MNXR74304.

Genes: fmt, SAG0109_RS115860, 1154833.3.1038_22.peg, 1154833.3.311_21.peg, WP_000721264.1, gdhA, QOR44_RS08795, SAG0109_RS119475, QOR44_RS06445, 1154833.3.354_12.peg, 1154833.3.697_11_19.peg, 1154833.3.700_7.peg, SAG0109_RS117765, folP, WP_000772018.1, 1154833.3.699.peg, purN, SAG0109_RS118645, SAG0109_RS117775, QOR44_RS05580, QOR44_RS02240, SAG0109_RS120010, SAG0109_RS117485, QOR44_RS05285, 1154833.3.701.peg, SAG0109_RS115520, SAG0109_RS111710, SAG0109_RS117770